Protein export - Sphingomonas sp. LK11
KEGG pathway splk03060
Organism: Sphingomonas sp. LK11 (Prokaryotes > Bacteria > Alphaproteobacteria > Sphingomonas)
Derived from the reference map by orthology, which does not show that the pathway is active here.
Class: Genetic Information Processing > Folding, sorting and degradation

The protein export is the active transport of proteins from the cytoplasm to the exterior of the cell, or to the periplasmic compartment in Gram-negative bacteria. The sec dependent pathway is the general protein export system that transports newly synthesized proteins into or across the cell membrane. The translocation channel is formed from a conserved trimeric membrane protein complex, called the Sec61/SecY complex. The twin-arginine translocation (Tat) pathway is another protein transport system that transports folded proteins in bacteria, archaea, and chloroplasts. Many Tat systems comprise three functionally different membrane proteins, TatA, TatB, and TatC, but TatA and TatE seem to have overlapping functions, with TatA having by far the more important role.

Genes:
- AV944_04980: preprotein translocase subunit SecY [K03076]
- AV944_00110: preprotein translocase subunit SecE [K03073]
- AV944_12210: preprotein translocase subunit SecG [K03075]
- AV944_15535: preprotein translocase subunit SecD [K03072]
- AV944_15540: preprotein translocase subunit SecF [K03074]
- AV944_15530: preprotein translocase subunit YajC [K03210]
- AV944_06550: membrane protein insertase YidC [K03217]
- AV944_12560: preprotein translocase subunit SecA [K03070; EC 7.4.2.8]
- AV944_06505: preprotein translocase subunit SecB [K03071]
- AV944_06920: hypothetical protein [K13301]
- AV944_13540: RNA-binding protein [K03106; EC 3.6.5.4]
- ffs (AV944_13740): signal recognition particle sRNA small type [K01983]
- AV944_13560: signal recognition particle-docking protein FtsY [K03110]
- AV944_14360: preprotein translocase subunit TatA [K03116]
- AV944_14355: preprotein translocase subunit TatB [K03117]
- AV944_14350: MttB family protein [K03118]
- AV944_05005: S26 family signal peptidase [K03100; EC 3.4.21.89]
- AV944_02845: S26 family signal peptidase [K03100; EC 3.4.21.89]
- AV944_16985: signal peptidase II [K03101; EC 3.4.23.36]
